Phenylalanine, tyrosine and tryptophan biosynthesis in an organism or community that the file does not name
Subsystem of SRR9219873.asm1 (Gibbons-Lab/2021_microbiome_course_data), a genome-scale metabolic model of an organism or community that the file does not name. It holds 8 reactions and 8 genes.
The model file names no subsystems; reactions are grouped by the subsystem or pathway that their identifiers have in BiGG, VMH, KEGG or MetaCyc, so a group may be only a fragment of its pathway.

1. Anthranilate synthase 2 (ANS2), EC 4.1.3.27
   Chorismate + Ammonium => Anthranilate + H2O + H+ + Pyruvate  (cytosol)
   Genes: k141_24_173 or k141_37_99 or (k141_24_173 and k141_37_99) or (k141_37_98 and k141_37_99)
   KEGG R00985; MetaNetX MNXR95844

2. Prephenate transaminase (AROAT)
   L-Glutamate + H+ + Prephenate <=> L-Arogenate + 2-Oxoglutarate  (cytosol)
   Genes: k141_129_48

3. L-Arogenate hydro-lyase (AROH), EC 4.2.1.51, 4.2.1.91
   L-Arogenate => CO2 + H2O + L-Phenylalanine  (cytosol)
   Genes: k141_79_51
   Rhea 12536, 12537; KEGG R00691; MetaNetX MNXR95958

4. Phenylalanine racemase (PHER)
   L-Phenylalanine <=> D-phenylalanine + 2 H+  (cytosol)

5. Quinate dehydrogenase  pyrroloquinoline quinone (QUIDH), EC 1.1.5.8, 1.1.99.25
   Pyrroloquinoline-quinone + Quinate <=> 3-Dehydroquinate + Reduced pyrroloquinoline-quinone  (cytosol)
   Genes: k141_101_296
   KEGG R01873; MetaNetX MNXR103395

6. Quinate dehydrogenase  NADP (QUIDHy)
   NADP+ + Quinate <=> 3-Dehydroquinate + H+ + NADPH  (cytosol)
   Genes: k141_115_3

7. QSDH
   Pyrroloquinoline-quinone + Shikimate <=> 3-Dehydroshikimate + Reduced pyrroloquinoline-quinone  (cytosol)
   Genes: k141_101_296

8. SKDH_1
   3-Dehydroshikimate + H+ + NADH => NAD+ + Shikimate  (cytosol)
   Genes: k141_41_278